Chloroalkane and chloroalkene degradation in Filifactor alocis ATCC 35896
Subsystem of 546269.21 (emmamglass/ProbioticsAndWomensHealth), a genome-scale metabolic model of Filifactor alocis ATCC 35896. It holds 6 reactions and 4 genes.
The model file names no subsystems; reactions are grouped by the subsystem or pathway that their identifiers have in BiGG, VMH, KEGG or MetaCyc, so a group may be only a fragment of its pathway.
Gene identifiers with a prefix, such as faa:HMPREF0389_01027, appear to be sequence matches in KEGG and can belong to other species.

1. rxn06890 (rxn06890_c), EC 1.2.1.3
   cis-3-Chloroallyl aldehyde + H2O → cis-3-Chloroacrylic acid + 3 H+  (cytosol)
   Genes: faa:HMPREF0389_01027

2. Chloroacetaldehyde:NAD+ oxidoreductase (rxn03598_c), EC 1.2.1.-, 1.2.1.3
   2-Chloroethanal + H2O + NAD ⇌ Chloroacetic acid + NADH + 2 H+  (cytosol)
   Genes: faa:HMPREF0389_01027

3. cis-1,3-Dichloropropene chlorohydrolase (rxn03669_c), EC 3.8.1.5
   cis-1,3-Dichloropropene + H2O ⇌ cis-3-Chloro-2-propene-1-ol + H+ + Cl-  (cytosol)
   Genes: dia:Dtpsy_1592

4. 1,2-Dichloroethane halidohydrolase (rxn03596_c), EC 3.8.1.5
   Dutch liquid + H2O ⇌ 2-Chloroethanol + H+ + Cl-  (cytosol)
   Genes: dia:Dtpsy_1592

5. trans-1,3-Dichloropropene chlorohydrolase (rxn03668_c), EC 3.8.1.5
   trans-1,3-Dichloropropene + H2O ⇌ trans-3-Chloro-2-propene-1-ol + H+ + Cl-  (cytosol)
   Genes: dia:Dtpsy_1592

6. Reduced Ferredoxin:Acetylene Oxidoreductase (Atp-Hydrolysing) (rxn06926_c), EC 1.18.6.1
   Ethyne + H2O + ATP + H+ + Reducedferredoxin ⇌ Ethylene + ADP + Phosphate + Oxidizedferredoxin  (cytosol)
   Genes: puf:UFO1_2844 or brb:EH207_08490